One subsystem of RAW264_7_v3 (chebaleksandr/MACROPHAGE_BI_2018), a genome-scale metabolic model of Mus musculus: 7 reactions and 7 genes.

1. Alanine---glyoxylate aminotransferase, glyoxysome, EC 2.6.1.44
   L-Alanine + Glyoxylate -> Glycine + Pyruvate  (peroxisome)
   Genes: Agxt

2. Alanine racemase, EC 5.1.1.1
   L-Alanine <-> D-Alanine  (cytoplasm)
   Genes: Plpbp

3. Argininosuccinate synthase, EC 6.3.4.5
   L-Aspartate + ATP + L-Citrulline -> AMP + N(omega)-(L-Arginino)succinate + H+ + Diphosphate  (cytoplasm)
   Genes: (Ass1) or (Ass1)

4. Argininosuccinate lyase, EC 4.3.2.1
   N(omega)-(L-Arginino)succinate <-> L-Arginine + Fumarate  (cytoplasm)
   Genes: Asl

5. Asparagine synthase (glutamine-hydrolysing), EC 6.3.5.4
   L-Aspartate + ATP + L-Glutamine + H2O -> AMP + L-Asparagine + L-Glutamate + H+ + Diphosphate  (cytoplasm)
   Genes: (Asns) or (Asns) or (Asns)

6. Aspartate transaminase, EC 2.6.1.1
   2-Oxoglutarate + L-Aspartate <-> L-Glutamate + Oxaloacetate  (cytoplasm)
   Genes: Got1

7. Aspartate transaminase, EC 2.6.1.1
   2-Oxoglutarate + L-Aspartate <-> L-Glutamate + Oxaloacetate  (mitochondrion)
   Genes: Got2

Genes: Agxt, Plpbp, Asl, Ass1, Asns, Got1, Got2

Subsystem: Alanine and Aspartate Metabolism